SRR9220406.asm1 (Gibbons-Lab/2021_microbiome_course_data): Iron uptake and metabolism
Organism: an organism or community that the file does not name
9 reactions and 9 genes.
The model file names no subsystems; reactions are grouped by the subsystem or pathway that their identifiers have in BiGG, VMH, KEGG or MetaCyc, so a group may be only a fragment of its pathway.

1. Carboxymycobactin secretion  to periplasm (CMCBTFtpp)
   Carboxymycobactin T (R=8 carbon, final carbon is carboxyl group) [cytosol] + H+ [periplasm] → Carboxymycobactin T (R=8 carbon, final carbon is carboxyl group) [periplasm] + H+ [cytosol]

2. Carboxymycobactin secretion  to extracellular (CMCBTFtex)
   Carboxymycobactin T (R=8 carbon, final carbon is carboxyl group) [periplasm] + H+ [periplasm] → Carboxymycobactin T (R=8 carbon, final carbon is carboxyl group) [extracellular space] + H+ [cytosol]

3. Iron transport from ferric dicitrate via ABC system  periplasm (FE3DCIT2abcpp)
   ATP [cytosol] + Fe(III)dicitrate [periplasm] + H2O [cytosol] → ADP [cytosol] + Fe(III)dicitrate [cytosol] + H+ [cytosol] + Phosphate [cytosol]
   Genes: k141_194_175 or (k141_142_14 and k141_142_15 and k141_62_18)

4. Ferric dicitrate chelation (FE3DCITCH)
   2 Citrate + Iron (Fe3+) ⇌ Fe(III)dicitrate  (cytosol)
   Genes: none (spontaneous)

5. Ferric dicitrate reductase  fmn (FE3DCITR3)
   2 Fe(III)dicitrate + Reduced FMN → 4 Citrate + 2 Fe2+ + FMN C17H19N4O9P + 2 H+  (cytosol)
   Genes: k141_92_91

6. Ferrypioverdine  Pputida specific  Ton dependent transport (FE3PYOVD2tonex)
   Ferrypyoverdine P putida KT2440 specific [extracellular space] + H+ [periplasm] → Ferrypyoverdine P putida KT2440 specific [periplasm] + H+ [cytosol]
   Genes: k141_168_1 and k141_168_2 and k141_54_7

7. Ferrypyoverdine  dissociation reduction  Pputida specific (FE3PYOVDDR2)
   2 Ferrypyoverdine P putida KT2440 specific + Reduced pyrroloquinoline-quinone ⇌ 2 Fe2+ + 2 H+ + Pyrroloquinoline-quinone + 2 Pyoverdine P putida specific  (periplasm)

8. Pyoverdine export system (PYOVD2tex)
   ATP [cytosol] + H2O [cytosol] + Pyoverdine P putida specific [periplasm] → ADP [cytosol] + H+ [cytosol] + Phosphate [cytosol] + Pyoverdine P putida specific [extracellular space]
   Genes: k141_152_84

9. Ferripyoverdine complex formation  P putida KT2440 specific (FE3PYOVDL2)
   Iron (Fe3+) + Pyoverdine P putida specific ⇌ Ferrypyoverdine P putida KT2440 specific  (extracellular space)
   Genes: none (spontaneous)

Genes: k141_194_175, k141_142_14, k141_142_15, k141_62_18, k141_92_91, k141_168_1, k141_168_2, k141_54_7, k141_152_84